Path2Models BMID000000140606: Tryptophan metabolism
Organism: Actinobacillus pleuropneumoniae serotype 7 (strain AP76)
4 reactions and 3 genes.
The model assigns no subsystems; reactions are grouped by the KEGG pathway of their KEGG reaction, so a group may be only a fragment of its pathway. Arrows are two-way because the pipeline did not curate directions.

- H2O + crotonoyl-CoA(4-) <-> (S)-3-hydroxybutanoyl-CoA(4-) in the intracellular. (S)-3-Hydroxybutanoyl-CoA hydro-lyase (EC 4.2.1.-, 4.2.1.116, 4.2.1.17, 4.2.1.55), encoded by APP7_0947.
- H(+) + NADH(2-) + acetoacetyl-CoA(4-) <-> (S)-3-hydroxybutanoyl-CoA(4-) + NAD(+) in the intracellular. (S)-3-Hydroxybutanoyl-CoA:NAD+ oxidoreductase (EC 1.1.1.157, 1.1.1.211, 1.1.1.35), encoded by APP7_0947.
- CoA + 2-oxoadipate(2-) + NAD(+) <-> NADH(2-) + CO(2) + glutaryl-CoA(5-) in the intracellular. 2-oxoadipate dehydrogenase complex (EC 1.2.1.52, 1.2.4.2, 1.8.1.4, 2.3.1.61), encoded by APP7_0532.
- 2 H(+) + 2 hydrogen peroxide + 2 superoxide + Cinnavalininate <-> 2 3-hydroxyanthranilate + 4 dioxygen in the intracellular. R02670 (EC 1.11.1.21, 1.11.1.6), encoded by APP7_1041.

Genes: APP7_0947, APP7_1041, APP7_0532